KBase model GCF_000062885.1: Valine, leucine and isoleucine biosynthesis
Organism: Saccharopolyspora erythraea NRRL 2338
9 reactions and 9 genes.
The model file names no subsystems; reactions are grouped by the subsystem or pathway that their identifiers have in BiGG, VMH, KEGG or MetaCyc, so a group may be only a fragment of its pathway.

1. (S)-2-Aceto-2-hydroxybutanoate:NADP+ oxidoreductase (isomerizing), EC 1.1.1.86, 5.4.99.3
   2-Aceto-2-hydroxybutanoate <-> (R)-3-Hydroxy-3-methyl-2-oxopentanoate  (cytosol)
   Genes: ilvC

2. (R)-2,3-Dihydroxy-3-methylpentanoate:NADP+ oxidoreductase (isomerizing), EC 1.1.1.86
   NADP + 2,3-Dihydroxy-3-methylvalerate <-> NADPH + H+ + (R)-3-Hydroxy-3-methyl-2-oxopentanoate  (cytosol)
   Genes: ilvC

3. L-Valine:pyruvate aminotransferase, EC 2.6.1.66
   Pyruvate + L-Valine <-> L-Alanine + 3-Methyl-2-oxobutanoate  (cytosol)
   Genes: SACE_RS34585 and SACE_RS22130

4. acetyl-CoA:3-methyl-2-oxobutanoate C-acetyltransferase (thioester-hydrolysing, carboxymethyl-forming), EC 2.3.3.13, 4.1.3.12
   H2O + Acetyl-CoA + 3-Methyl-2-oxobutanoate -> CoA + H+ + 2-Isopropylmalate  (cytosol)
   Genes: leuA and leuA

5. 2-Isopropylmalate hydro-lyase, EC 4.2.1.33
   2-Isopropylmalate <-> H2O + 2-Isopropylmaleate  (cytosol)
   Genes: leuD or leuC or (leuD and leuC)

6. 3-Isopropylmalate hydro-lyase, EC 4.2.1.33
   3-Isopropylmalate <-> H2O + 2-Isopropylmaleate  (cytosol)
   Genes: leuD or leuC or (leuD and leuC)

7. 3-Isopropylmalate:NAD+ oxidoreductase, EC 1.1.1.85
   NAD + 3-Isopropylmalate <-> NADH + H+ + 2-isopropyl-3-oxosuccinate  (cytosol)
   Genes: SACE_RS29540 and SACE_RS15480

8. (R)-2,3-Dihydroxy-3-methylpentanoate hydro-lyase, EC 4.2.1.9
   2,3-Dihydroxy-3-methylvalerate -> H2O + 3MOP  (cytosol)
   Genes: ilvD and ilvD

9. (R)-2,3-Dihydroxy-3-methylbutanoate:NADP+ oxidoreductase (isomerizing), EC 1.1.1.86
   NADP + 2,3-Dihydroxy-isovalerate <-> NADPH + H+ + 2-Oxo-3-hydroxyisovalerate  (cytosol)
   Genes: ilvC

Genes: leuA, ilvC, SACE_RS34585, SACE_RS22130, leuD, leuC, SACE_RS29540, SACE_RS15480, ilvD